Cofactor and Prosthetic Group Biosynthesis in an organism or community that the file does not name (part 2 of 2)
Subsystem of iECED1_1282 (pascalaldo/bigg_models_data), a genome-scale metabolic model of an organism or community that the file does not name. It holds 228 reactions and 179 genes.
The model file names no subsystems; reactions are grouped by the subsystem or pathway that their identifiers have in BiGG, VMH, KEGG or MetaCyc, so a group may be only a fragment of its pathway.

111. protoporphyrinogen oxidase (anaerobic) (PPPGO3), EC 1.3.3.4
   3 Fumarate + Protoporphyrinogen IX => Protoporphyrin + 3 Succinate  (cytosol)
   Genes: ECED1_4552

112. Oxygen Independent coproporphyrinogen-III oxidase (CPPPGO2), EC 1.3.98.3, 1.3.99.22
   2 S-Adenosyl-L-methionine + Coproporphyrinogen III => 2 CO2 + 2 5'-Deoxyadenosine + 2 L-Methionine + Protoporphyrinogen IX  (cytosol)
   Genes: ECED1_4567

113. O-Phospho-4-hydroxy-L-threonine:2-oxoglutarate aminotransferase (OHPBAT), EC 2.6.1.52
   L-Glutamate + 2-Oxo-3-hydroxy-4-phosphobutanoate <=> 2-Oxoglutarate + O-Phospho-4-hydroxy-L-threonine  (cytosol)
   Genes: ECED1_0934

114. 2-succinyl-5-enolpyruvyl-6-hydroxy-3-cyclohexene-1-carboxylate synthase (SEPHCHCS), EC 2.2.1.9
   2-Oxoglutarate + H+ + Isochorismate => 2-succinyl-5-enolpyruvyl-6-hydroxy-3-cyclohexene-1-carboxylate + CO2  (cytosol)
   Genes: ECED1_2732

115. 2-succinyl-6-hydroxy-2,4-cyclohexadiene 1-carboxylate synthase (SHCHCS3), EC 4.2.99.20
   2-succinyl-5-enolpyruvyl-6-hydroxy-3-cyclohexene-1-carboxylate => 2-Succinyl-6-hydroxy-2,4-cyclohexadiene-1-carboxylate + Pyruvate  (cytosol)
   Genes: ECED1_2731

116. O-succinylbenzoate-CoA synthase (SUCBZS), EC 4.2.1.113
   2-Succinyl-6-hydroxy-2,4-cyclohexadiene-1-carboxylate => H2O + o-Succinylbenzoate  (cytosol)
   Genes: ECED1_2729

117. o-succinylbenzoate-CoA ligase (SUCBZL), EC 6.2.1.26
   ATP + Coenzyme A + o-Succinylbenzoate => AMP + Diphosphate + O-Succinylbenzoyl-CoA  (cytosol)
   Genes: ECED1_2728

118. 1,4-dihydroxy-2-napthoyl-CoA synthase (DHNCOAS)
   H+ + O-Succinylbenzoyl-CoA => 1,4-dihydroxy-2-napthoyl-CoA + H2O  (cytosol)
   Genes: ECED1_2730

119. 1,4-dihydroxy-2-napthoyl-CoA thioesterase (DHNCOAT)
   1,4-dihydroxy-2-napthoyl-CoA + H2O => Coenzyme A + 1,4-Dihydroxy-2-naphthoate + H+  (cytosol)
   Genes: ECED1_0703

120. naphthoate synthase (NPHS), EC 4.1.3.36
   O-Succinylbenzoyl-CoA => Coenzyme A + 1,4-Dihydroxy-2-naphthoate  (cytosol)
   Genes: ECED1_2730

121. 4-Hydroxy-L-threonine synthase (4HTHRS), EC 4.2.3, 4.2.3.1
   H2O + O-Phospho-4-hydroxy-L-threonine => 4-Hydroxy-L-threonine + Phosphate  (cytosol)
   Genes: ECED1_0003

122. 4-Hydroxy-L-threonine kinase (4HTHRK), EC 2.7.1
   4-Hydroxy-L-threonine + ATP => ADP + H+ + O-Phospho-4-hydroxy-L-threonine  (cytosol)
   Genes: ECED1_0002

123. 4-amino-2-methyl-5-phosphomethylpyrimidine synthetase (AMPMS2)
   5-amino-1-(5-phospho-D-ribosyl)imidazole + H2O + Nicotinamide adenine dinucleotide => 4-Amino-2-methyl-5-phosphomethylpyrimidine + 2 Formate + 3 H+ + Nicotinamide adenine dinucleotide - reduced  (cytosol)
   Genes: ECED1_4701

124. phosphomethylpyrimidine kinase (PMPK), EC 2.7.4.7
   4-Amino-2-methyl-5-phosphomethylpyrimidine + ATP => 2-Methyl-4-amino-5-hydroxymethylpyrimidine diphosphate + ADP  (cytosol)
   Genes: ECED1_2459

125. 2-Methyl-4-amino-5-hydroxymethylpyrimidine diphosphatase (2MAHMP)
   2-Methyl-4-amino-5-hydroxymethylpyrimidine diphosphate + H2O => 4-Amino-2-methyl-5-phosphomethylpyrimidine + H+ + Phosphate  (cytosol)
   Genes: ECED1_0470 or ECED1_1278

126. aspartate 1-decarboxylase (ASP1DC), EC 4.1.1.11, 4.1.1.15
   L-Aspartate + H+ => beta-Alanine + CO2  (cytosol)
   Genes: ECED1_0136

127. pantothenate synthase (PANTS), EC 6.3.2.1
   beta-Alanine + ATP + (R)-Pantoate => AMP + H+ + (R)-Pantothenate + Diphosphate  (cytosol)
   Genes: ECED1_0138

128. pantothenate kinase (PNTK), EC 2.7.1.33
   ATP + (R)-Pantothenate => D-4'-Phosphopantothenate + ADP + H+  (cytosol)
   Genes: ECED1_4685

129. phosphopantothenate-cysteine ligase (PPNCL2), EC 6.3.2.5
   D-4'-Phosphopantothenate + CTP + L-Cysteine => N-((R)-4-Phosphopantothenoyl)-L-cysteine + CMP + H+ + Diphosphate  (cytosol)
   Genes: ECED1_4323

130. phosphopantothenoylcysteine decarboxylase (PPCDC), EC 4.1.1.36
   N-((R)-4-Phosphopantothenoyl)-L-cysteine + H+ => CO2 + Pantetheine 4'-phosphate  (cytosol)
   Genes: ECED1_4323

131. pantetheine-phosphate adenylyltransferase (PTPATi), EC 2.7.7.3
   ATP + H+ + Pantetheine 4'-phosphate => Dephospho-CoA + Diphosphate  (cytosol)
   Genes: ECED1_4317

132. dephospho-CoA kinase (DPCOAK), EC 2.7.1.24
   ATP + Dephospho-CoA => ADP + Coenzyme A + H+  (cytosol)
   Genes: ECED1_0102

133. triphosphoribosyl-dephospho-CoA synthase (TPRDCOAS), EC 2.4.2.52
   ATP + Dephospho-CoA => 2'-(5''-triphosphoribosyl)-3'-dephospho-CoA + Adenine  (cytosol)
   Genes: ECED1_0610

134. L-aspartate oxidase (ASPO3)
   L-Aspartate + Ubiquinone-8 => H+ + Iminoaspartate + Ubiquinol-8  (cytosol)
   Genes: ECED1_3005

135. quinolinate synthase (QULNS), EC 2.5.1.72
   Dihydroxyacetone phosphate + Iminoaspartate => 2 H2O + Phosphate + Quinolinate  (cytosol)
   Genes: ECED1_0711

136. nicotinate-nucleotide diphosphorylase (carboxylating) (NNDPR), EC 2.4.2.19
   2 H+ + 5-Phospho-alpha-D-ribose 1-diphosphate + Quinolinate => CO2 + Nicotinate D-ribonucleotide + Diphosphate  (cytosol)
   Genes: ECED1_0107

137. Nicotinate-nucleotide dimethylbenzimidazole phosphoribosyltransferase (NNDMBRT), EC 2.4.2.21
   5,6-Dimethylbenzimidazole + Nicotinate D-ribonucleotide => N1-(5-Phospho-alpha-D-ribosyl)-5,6-dimethylbenzimidazole + H+ + Nicotinate  (cytosol)
   Genes: ECED1_2327

138. alpha-ribazole 5-phosphate phosphatase (RZ5PP), EC 3.1.3.73
   N1-(5-Phospho-alpha-D-ribosyl)-5,6-dimethylbenzimidazole + H2O => Phosphate + N1-(alpha-D-ribosyl)-5,6-dimethylbenzimidazole  (cytosol)
   Genes: ECED1_0635

139. Adenosylcobalamin 5'-phosphate synthase (ADOCBLS), EC 2.7.8.26
   Adenosine-GDP-cobinamide + N1-(alpha-D-ribosyl)-5,6-dimethylbenzimidazole => Adenosylcobalamin + GMP + H+  (cytosol)
   Genes: ECED1_2328

140. cob(I)alamin adenosyltransferase (CBLAT), EC 2.5.1.17
   ATP + Cob(I)alamin + H+ <=> Adenosylcobalamin + Inorganic triphosphate  (cytosol)
   Genes: ECED1_1476

141. Cobinamide adenyltransferase (CBIAT), EC 2.5.1.17
   ATP + Cobinamide + H+ <=> Adenosyl cobinamide + Inorganic triphosphate  (cytosol)
   Genes: ECED1_1476

142. Adenosyl cobinamide kinase (ADOCBIK), EC 2.7.1.156
   Adenosyl cobinamide + ATP => Adenosyl cobinamide phosphate + ADP + H+  (cytosol)
   Genes: ECED1_2329

143. Adenosyl cobinamide phosphate guanyltransferase (ACBIPGT), EC 2.7.7.62
   Adenosyl cobinamide phosphate + GTP + H+ => Adenosine-GDP-cobinamide + Diphosphate  (cytosol)
   Genes: ECED1_2329

144. Adenosylcobalamin phosphate synthase (ADOCBLPS)
   N1-(5-Phospho-alpha-D-ribosyl)-5,6-dimethylbenzimidazole + Adenosine-GDP-cobinamide => Adenosylcobalamin-phosphate + GMP + H+  (cytosol)
   Genes: ECED1_2328

145. Adenosylcobalamin phosphate phosphatase (ADOCBLPP)
   Adenosylcobalamin-phosphate [cytosol] + H2O [periplasm] => Adenosylcobalamin [cytosol] + Phosphate [periplasm]
   Genes: ECED1_0635

146. nicotinic acid mononucleotide pyrophosphorylase (NAMNPP), EC 6.3.4.21
   ATP + H2O + Nicotinate + 5-Phospho-alpha-D-ribose 1-diphosphate => ADP + Nicotinate D-ribonucleotide + Phosphate + Diphosphate  (cytosol)
   Genes: ECED1_0961

147. L-aspartate oxidase (ASPO5), EC 1.5.99
   L-Aspartate + Fumarate => H+ + Iminoaspartate + Succinate  (cytosol)
   Genes: ECED1_3005

148. L-aspartate oxidase (ASPO6), EC 1.4.3.16
   L-Aspartate + O2 => Hydrogen peroxide + H+ + Iminoaspartate  (cytosol)
   Genes: ECED1_3005

149. Chorismate pyruvate lyase (CHRPL), EC 4.1.3.40
   chorismate => 4-Hydroxybenzoate + Pyruvate  (cytosol)
   Genes: ECED1_4754

150. cyclic pyranopterin monophosphate synthase (CPMPS), EC 4.1.99.18
   GTP + H2O => cyclic pyranopterin monophosphate + Diphosphate  (cytosol)
   Genes: ECED1_0746 and ECED1_0748

151. 3,4-Dihydroxy-2-butanone-4-phosphate synthase (DB4PS), EC 4.1.99.12
   D-Ribulose 5-phosphate => 3,4-dihydroxy-2-butanone 4-phosphate + Formate + H+  (cytosol)
   Genes: ECED1_3715

152. riboflavin synthase (RBFSa), EC 2.5.1.78, 2.5.1.9
   4-(1-D-Ribitylamino)-5-aminouracil + 3,4-dihydroxy-2-butanone 4-phosphate => 6,7-Dimethyl-8-(1-D-ribityl)lumazine + 2 H2O + Phosphate  (cytosol)
   Genes: ECED1_1861

153. riboflavin synthase (RBFSb), EC 2.5.1.9
   2 6,7-Dimethyl-8-(1-D-ribityl)lumazine => 4-(1-D-Ribitylamino)-5-aminouracil + Riboflavin  (cytosol)
   Genes: ECED1_0438

154. flavin reductase (FLVR), EC 1.5.1.30, 1.5.1.41
   H+ + Nicotinamide adenine dinucleotide phosphate - reduced + Riboflavin => Nicotinamide adenine dinucleotide phosphate + Reduced riboflavin  (cytosol)
   Genes: ECED1_4546 or (ECED1_3212 and ECED1_3213)

155. flavin reductase (NAD) (FLVRx), EC 1.5.1.36, 1.5.1.41
   H+ + Nicotinamide adenine dinucleotide - reduced + Riboflavin => Nicotinamide adenine dinucleotide + Reduced riboflavin  (cytosol)
   Genes: ECED1_4546

156. riboflavin kinase (RBFK), EC 2.7.1.26
   ATP + Riboflavin => ADP + FMN + H+  (cytosol)
   Genes: ECED1_0022

157. FMN adenylyltransferase (FMNAT), EC 2.7.7.2
   ATP + FMN + H+ => Flavin adenine dinucleotide oxidized + Diphosphate  (cytosol)
   Genes: ECED1_0022

158. FMN reductase (FMNRx), EC 1.5.1.-, 1.5.1.36, 1.5.1.39
   FMN + H+ + Nicotinamide adenine dinucleotide - reduced => Reduced FMN + Nicotinamide adenine dinucleotide  (cytosol)
   Genes: ECED1_0967 or ECED1_4546

159. FMN reductase (FMNRx2), EC 1.5.1.-, 1.5.1.38, 1.5.1.39
   FMN + H+ + Nicotinamide adenine dinucleotide phosphate - reduced => Reduced FMN + Nicotinamide adenine dinucleotide phosphate  (cytosol)
   Genes: ECED1_4546 or ECED1_0967 or (ECED1_3212 and ECED1_3213)

160. 2,3-dihydroxybenzoylserine hydrolase (DHBSH)
   2,3-dihydroxybenzoylserine + H2O => 2,3-Dihydroxybenzoate + L-Serine  (cytosol)

161. 2,3-dihydro-2,3-dihydroxybenzoate dehydrogenase (DHBD), EC 1.3.1.28
   2,3-Dihydro-2,3-dihydroxybenzoate + Nicotinamide adenine dinucleotide <=> 2,3-Dihydroxybenzoate + H+ + Nicotinamide adenine dinucleotide - reduced  (cytosol)
   Genes: ECED1_0593

162. 2,3-dihydroxybenzoate adenylate synthase (DHBS), EC 2.7.7.58
   2,3-Dihydroxybenzoate + ATP + H+ => (2,3-Dihydroxybenzoyl)adenylate + Diphosphate  (cytosol)
   Genes: ECED1_0591

163. enterochelin synthase (ENTCS)
   3 (2,3-Dihydroxybenzoyl)adenylate + 3 L-seryl-AMP => 6 AMP + Enterochelin + 9 H+  (cytosol)
   Genes: ECED1_0576

164. (L-seryl)adenylate synthase (SERASr)
   ATP + H+ + L-Serine <=> Diphosphate + L-seryl-AMP  (cytosol)
   Genes: ECED1_0582

165. 1-Deoxy-D-xylulose kinase (DXYLK), EC 2.7.1
   ATP + 1-deoxy-D-xylulose => ADP + 1-deoxy-D-xylulose 5-phosphate + H+  (cytosol)
   Genes: ECED1_4249

166. Erythrose 4-phosphate dehydrogenase (E4PD), EC 1.2.1.72
   D-Erythrose 4-phosphate + H2O + Nicotinamide adenine dinucleotide <=> 4-Phospho-D-erythronate + 2 H+ + Nicotinamide adenine dinucleotide - reduced  (cytosol)
   Genes: ECED1_3382 or ECED1_1984

167. Erythronate 4-phosphate (4per) dehydrogenase (PERD), EC 1.1.1.290
   4-Phospho-D-erythronate + Nicotinamide adenine dinucleotide <=> H+ + Nicotinamide adenine dinucleotide - reduced + 2-Oxo-3-hydroxy-4-phosphobutanoate  (cytosol)
   Genes: ECED1_2784

168. FAD reductase (FADRx), EC 1.5.1.36, 1.5.1.37, 1.5.1.45
   Flavin adenine dinucleotide oxidized + H+ + Nicotinamide adenine dinucleotide - reduced => Flavin adenine dinucleotide reduced + Nicotinamide adenine dinucleotide  (cytosol)
   Genes: ECED1_4546

169. FAD reductase (FADRx2), EC 1.5.1.30, 1.5.1.45
   Flavin adenine dinucleotide oxidized + H+ + Nicotinamide adenine dinucleotide phosphate - reduced => Flavin adenine dinucleotide reduced + Nicotinamide adenine dinucleotide phosphate  (cytosol)
   Genes: ECED1_3212 and ECED1_3213

170. GDP diphosphokinase (GDPDPK), EC 2.7.6.5
   ATP + GDP => AMP + H+ + Guanosine 3',5'-bis(diphosphate)  (cytosol)
   Genes: ECED1_3237 or ECED1_4334

171. guanosine-3',5'-bis(diphosphate) 3'-diphosphatase (PPGPPDP), EC 3.1.7.2
   H2O + Guanosine 3',5'-bis(diphosphate) => GDP + Diphosphate  (cytosol)
   Genes: ECED1_4334

172. glutathione hydralase (periplasmic) (GTHRDHpp), EC 3.4.19, 3.4.19.13
   Reduced glutathione + H2O => Cys-Gly + L-Glutamate  (periplasm)
   Genes: ECED1_4120

173. GTP cyclohydrolase I (GTPCI), EC 3.5.4.16
   GTP + H2O => 2-Amino-4-hydroxy-6-(erythro-1,2,3-trihydroxypropyl)dihydropteridine triphosphate + Formate + H+  (cytosol)
   Genes: ECED1_2601

174. 6-carboxy-5,6,7,8-tetrahydropterin synthase (CPH4S), EC 4.1.2.50
   2-Amino-4-hydroxy-6-(erythro-1,2,3-trihydroxypropyl)dihydropteridine triphosphate + H2O => Acetaldehyde + 6-carboxy-5,6,7,8-tetrahydropterin + H+ + Inorganic triphosphate  (cytosol)
   Genes: ECED1_3214

175. 7-deaza-7-carboxyguanine synthase (CDGS), EC 4.3.99.3
   6-carboxy-5,6,7,8-tetrahydropterin + H+ => 7-deaza-7-carboxyguanine + Ammonium  (cytosol)

176. 7-cyano-7-carbaguanine synthase (CCGS), EC 6.3.4.20
   ATP + 7-deaza-7-carboxyguanine + Ammonium => ADP + H2O + H+ + Phosphate + 7-cyano-7-carbaguanine  (cytosol)
   Genes: ECED1_0468

177. 7-cyano-7-deazaguanine reductase (CDGR), EC 1.7.1.13
   3 H+ + 2 Nicotinamide adenine dinucleotide phosphate - reduced + 7-cyano-7-carbaguanine => 2 Nicotinamide adenine dinucleotide phosphate + 7-aminomethyl-7-deazaguanine  (cytosol)
   Genes: ECED1_3247

178. dihydroneopterin triphosphate 2'-epimerase (DHPTPE), EC 5.1.99.
   2-Amino-4-hydroxy-6-(erythro-1,2,3-trihydroxypropyl)dihydropteridine triphosphate <=> dihydromonapterin-triphosphate  (cytosol)
   Genes: ECED1_2767

179. Dihydroneopterin triphosphate pyrophosphatase (DNTPPA), EC 3.6.1.67
   2-Amino-4-hydroxy-6-(erythro-1,2,3-trihydroxypropyl)dihydropteridine triphosphate + H2O => Dihydroneopterin monophosphate + H+ + Diphosphate  (cytosol)
   Genes: ECED1_0100 or ECED1_2070

180. Dihydroneopterin monophosphate dephosphorylase (DNMPPA), EC 3.6.1, 3.6.1.-
   Dihydroneopterin monophosphate + H2O => Dihydroneopterin + Phosphate  (cytosol)

181. dihydroneopterin aldolase reversible (DHNPA2r), EC 4.1.2.25
   Dihydroneopterin <=> 6-hydroxymethyl dihydropterin + Glycolaldehyde  (cytosol)
   Genes: ECED1_3727

182. 6-hydroxymethyl-dihydropterin pyrophosphokinase (HPPK2), EC 2.7.6.3
   6-hydroxymethyl dihydropterin + ATP => 6-hydroxymethyl-dihydropterin pyrophosphate + AMP + H+  (cytosol)
   Genes: ECED1_0147

183. Dihydroneopterin epimerase (DHNPTE)
   Dihydroneopterin <=> Dihydromonapterin  (cytosol)
   Genes: ECED1_3727

184. Dihydromonapterin reductase (DHMPTR)
   Dihydromonapterin + H+ + Nicotinamide adenine dinucleotide phosphate - reduced => Nicotinamide adenine dinucleotide phosphate + Tetrahydromonapterin  (cytosol)
   Genes: ECED1_1805

185. GTP cyclohydrolase II (25drapp) (GTPCII2), EC 3.5.4.25
   GTP + 3 H2O => 2,5-Diamino-6-(ribosylamino)-4-(3H)-pyrimidinone 5'-phosphate + Formate + 2 H+ + Diphosphate  (cytosol)
   Genes: ECED1_1487

186. diaminohydroxyphosphoribosylaminopryrimidine deaminase (25drapp) (DHPPDA2), EC 3.5.4.26
   2,5-Diamino-6-(ribosylamino)-4-(3H)-pyrimidinone 5'-phosphate + H2O + H+ => 5-Amino-6-(5'-phosphoribosylamino)uracil + Ammonium  (cytosol)
   Genes: ECED1_0437

187. 5-amino-6-(5-phosphoribosylamino)uracil reductase (APRAUR), EC 1.1.1.193
   5-Amino-6-(5'-phosphoribosylamino)uracil + H+ + Nicotinamide adenine dinucleotide phosphate - reduced => 5-Amino-6-(5'-phosphoribitylamino)uracil + Nicotinamide adenine dinucleotide phosphate  (cytosol)
   Genes: ECED1_0437

188. pyrimidine phosphatase (PMDPHT), EC 3.1.3.-, 3.1.3.104
   5-Amino-6-(5'-phosphoribitylamino)uracil + H2O => 4-(1-D-Ribitylamino)-5-aminouracil + Phosphate  (cytosol)

189. GTP diphosphokinase (GTPDPK), EC 2.7.6.5
   ATP + GTP => AMP + Guanosine 3'-diphosphate 5'-triphosphate + H+  (cytosol)
   Genes: ECED1_3237

190. guanosine 3'-diphosphate 5'-triphosphate 3'-diphosphatase (GDPTPDP), EC 3.1.7.2
   Guanosine 3'-diphosphate 5'-triphosphate + H2O => GTP + Diphosphate  (cytosol)
   Genes: ECED1_4334

191. guanosine-5'-triphosphate,3'-diphosphate diphosphatase (GTPDPDP), EC 3.6.1.11, 3.6.1.40
   Guanosine 3'-diphosphate 5'-triphosphate + H2O => H+ + Phosphate + Guanosine 3',5'-bis(diphosphate)  (cytosol)
   Genes: ECED1_4463

192. hydroxyethylthiazole kinase (HETZK), EC 2.7.1.50
   4-Methyl-5-(2-hydroxyethyl)-thiazole + ATP => 4-Methyl-5-(2-phosphoethyl)-thiazole + ADP + H+  (cytosol)
   Genes: ECED1_2460

193. hydroxymethylpyrimidine kinase (ATP) (HMPK1), EC 2.7.1.49
   4-Amino-5-hydroxymethyl-2-methylpyrimidine + ATP => 4-Amino-2-methyl-5-phosphomethylpyrimidine + ADP + H+  (cytosol)
   Genes: ECED1_2459 or ECED1_2862

194. isochorismate synthase (ICHORS), EC 5.4.4.2
   chorismate <=> Isochorismate  (cytosol)
   Genes: ECED1_2733

195. isochorismatase (ICHORT), EC 3.3.2.1
   H2O + Isochorismate => 2,3-Dihydro-2,3-dihydroxybenzoate + Pyruvate  (cytosol)
   Genes: ECED1_0592

196. Lipoate-ATP adenylate transferase (LIPATPT), EC 2.7.7.63, 6.3.1.20
   ATP + Lipoate => lipoyl-AMP + Diphosphate  (cytosol)
   Genes: ECED1_5257

197. Lipoyl-adenylate protein ligase (LIPAMPL)
   lipoyl-AMP => AMP + lipoate (protein bound)  (cytosol)
   Genes: ECED1_5257

198. Lipoyl(octanoyl) transferase (LIPOCT)
   H+ + Octanoyl-ACP (n-C8:0ACP) => acyl carrier protein + octanoate (protein bound)  (cytosol)
   Genes: ECED1_0626

199. Malonyl-CoA methyltransferase (MALCOAMT)
   S-Adenosyl-L-methionine + Malonyl-CoA => S-Adenosyl-L-homocysteine + malonyl-CoA methyl ester  (cytosol)
   Genes: ECED1_0741

200. 3-Oxo-glutaryl-[ACP] methyl ester synthase (OGMEACPS)
   H+ + Malonyl-[acyl-carrier protein] + malonyl-CoA methyl ester => CO2 + Coenzyme A + 3-Oxo-glutaryl-[acyl-carrier protein] methyl ester  (cytosol)
   Genes: ECED1_1234

201. 3-Oxo-glutaryl-[ACP] methyl ester reductase (OGMEACPR)
   H+ + Nicotinamide adenine dinucleotide phosphate - reduced + 3-Oxo-glutaryl-[acyl-carrier protein] methyl ester => 3-Hydroxyglutaryl-[acyl-carrier protein] methyl ester + Nicotinamide adenine dinucleotide phosphate  (cytosol)
   Genes: ECED1_1236

202. 3-Oxo-glutaryl-[ACP] methyl ester dehydratase (OGMEACPD), EC 4.2.1.59
   3-Hydroxyglutaryl-[acyl-carrier protein] methyl ester => Enoylglutaryl-[acyl-carrier protein] methyl ester + H2O  (cytosol)
   Genes: ECED1_0186

203. Enoylglutaryl-[ACP] methyl ester reductase (EGMEACPR), EC 1.3.1.10
   Enoylglutaryl-[acyl-carrier protein] methyl ester + H+ + Nicotinamide adenine dinucleotide phosphate - reduced => Glutaryl-[acyl-carrier protein] methyl ester + Nicotinamide adenine dinucleotide phosphate  (cytosol)
   Genes: ECED1_1499

204. 3-Oxo-pimeloyl-[ACP] methyl ester synthase (OPMEACPS)
   Glutaryl-[acyl-carrier protein] methyl ester + H+ + Malonyl-[acyl-carrier protein] => acyl carrier protein + CO2 + 3-Oxo-pimeloyl-[acyl-carrier protein] methyl ester  (cytosol)
   Genes: ECED1_2787

205. 3-Oxo-pimeloyl-[ACP] methyl ester reductase (OPMEACPR)
   H+ + Nicotinamide adenine dinucleotide phosphate - reduced + 3-Oxo-pimeloyl-[acyl-carrier protein] methyl ester => 3-Hydroxypimeloyl-[acyl-carrier protein] methyl ester + Nicotinamide adenine dinucleotide phosphate  (cytosol)
   Genes: ECED1_1236

206. 3-Oxo-pimeloyl-[ACP] methyl ester dehydratase (OPMEACPD), EC 4.2.1.59
   3-Hydroxypimeloyl-[acyl-carrier protein] methyl ester => Enoylpimeloyl-[acyl-carrier protein] methyl ester + H2O  (cytosol)
   Genes: ECED1_0186

207. Enoylpimeloyl-[ACP] methyl ester reductase (EPMEACPR), EC 1.3.1.10
   Enoylpimeloyl-[acyl-carrier protein] methyl ester + H+ + Nicotinamide adenine dinucleotide phosphate - reduced => Nicotinamide adenine dinucleotide phosphate + Pimeloyl-[acyl-carrier protein] methyl ester  (cytosol)
   Genes: ECED1_1499

208. Pimeloyl-[ACP] methyl ester esterase (PMEACPE), EC 3.1.1.85
   H2O + Pimeloyl-[acyl-carrier protein] methyl ester => Methanol + Pimeloyl-[acyl-carrier protein]  (cytosol)
   Genes: ECED1_4072

209. 3-methyl-2-oxobutanoate hydroxymethyltransferase (MOHMT), EC 2.1.2.11
   3-Methyl-2-oxobutanoate + H2O + 5,10-Methylenetetrahydrofolate => 2-Dehydropantoate + 5,6,7,8-Tetrahydrofolate  (cytosol)
   Genes: ECED1_0139

210. 2-dehydropantoate 2-reductase (DPR), EC 1.1.1.169
   2-Dehydropantoate + H+ + Nicotinamide adenine dinucleotide phosphate - reduced => Nicotinamide adenine dinucleotide phosphate + (R)-Pantoate  (cytosol)
   Genes: ECED1_0448 or ECED1_4460

211. NAD diphosphatase (NADDP), EC 3.6.1.22, 3.6.1.9
   H2O + Nicotinamide adenine dinucleotide => AMP + 2 H+ + NMN  (cytosol)
   Genes: ECED1_4703 or ECED1_2855

212. nicotinamide-nucleotide adenylyltransferase (NMNAT), EC 2.7.7.1, 2.7.7.18
   ATP + H+ + NMN => Nicotinamide adenine dinucleotide + Diphosphate  (cytosol)
   Genes: ECED1_5261 or ECED1_0636

213. nicotinamide-nucleotide amidase (NMNDA), EC 3.5.1.42
   H2O + NMN => Ammonium + Nicotinate D-ribonucleotide  (cytosol)

214. NMN nucleosidase (NMNN), EC 3.2.2.14
   H2O + NMN => H+ + Nicotinamide + alpha-D-Ribose 5-phosphate  (cytosol)

215. nicotinamidase (NNAM), EC 3.5.1.19
   H2O + Nicotinamide => Nicotinate + Ammonium  (cytosol)
   Genes: ECED1_1970

216. NAD kinase (NADK), EC 2.7.1.23
   ATP + Nicotinamide adenine dinucleotide => ADP + H+ + Nicotinamide adenine dinucleotide phosphate  (cytosol)
   Genes: ECED1_3053

217. NAD nucleosidase (NADN), EC 3.2.2.5, 3.2.2.6, 3.5.1.-
   H2O + Nicotinamide adenine dinucleotide => ADPribose + H+ + Nicotinamide  (cytosol)

218. NADP phosphatase (NADPPPS), EC 3.1.3.-, 3.1.3.1, 3.1.3.2
   H2O + Nicotinamide adenine dinucleotide phosphate => Nicotinamide adenine dinucleotide + Phosphate  (cytosol)

219. NAD synthase (nh3) (NADS1), EC 6.3.1.5, 6.3.5.1
   ATP + Deamino-NAD+ + Ammonium => AMP + H+ + Nicotinamide adenine dinucleotide + Diphosphate  (cytosol)
   Genes: ECED1_1942

220. Octanoate non-lipoylated apo domain ligase (OCTNLL)
   ATP + H+ + octanoate (n-C8:0) => AMP + octanoate (protein bound) + Diphosphate  (cytosol)
   Genes: ECED1_5257

221. thiamine kinase (TMK), EC 2.7.1.89
   ATP + Thiamin => ADP + H+ + Thiamin monophosphate  (cytosol)
   Genes: ECED1_1249

222. tyrosine lyase (TYRL), EC 4.1.99.19
   S-Adenosyl-L-methionine + Nicotinamide adenine dinucleotide phosphate - reduced + L-Tyrosine => p-Cresol + 5'-Deoxyadenosine + dehydroglycine + H+ + L-Methionine + Nicotinamide adenine dinucleotide phosphate  (cytosol)
   Genes: ECED1_4697

223. Biotin sulfoxide reductase (BSORx)
   d-biotin d-sulfoxide + H+ + Nicotinamide adenine dinucleotide - reduced => Biotin + H2O + Nicotinamide adenine dinucleotide  (cytosol)
   Genes: ECED1_4236

224. nmn hydrolysis (NMNR), EC 3.1.3.-, 3.1.3.5
   H2O + NMN => Phosphate + N-Ribosylnicotinamide  (extracellular space)
   Genes: ECED1_3214

225. ribosylnicotinamide kinase (RNMK), EC 2.7.1.22
   ATP + N-Ribosylnicotinamide => ADP + H+ + NMN  (cytosol)
   Genes: ECED1_5261

226. Biotin sulfoxide reductase (BSORy), EC 1.-.-.-
   d-biotin d-sulfoxide + H+ + Nicotinamide adenine dinucleotide phosphate - reduced => Biotin + H2O + Nicotinamide adenine dinucleotide phosphate  (cytosol)
   Genes: ECED1_4236

227. S-adenosylmethione:2-demethylmenaquinone methyltransferase (AMMQT8_2)
   2-Demethylmenaquinone 8 + S-Adenosyl-L-methionine => S-Adenosyl-L-homocysteine + H+ + Menaquinone 8  (cytosol)
   Genes: ECED1_4537

228. L-aspartate oxidase (ASPO4)
   L-Aspartate + Menaquinone 8 => H+ + Iminoaspartate + Menaquinol 8  (cytosol)
   Genes: ECED1_3005